Phenylalanine metabolism in Bifidobacterium longum subsp. longum (strain BBMN68)
Subsystem of Path2Models BMID000000141387, a genome-scale metabolic model of Bifidobacterium longum subsp. longum (strain BBMN68). It holds 6 reactions and 4 genes.
The model assigns no subsystems; reactions are grouped by the KEGG pathway of their KEGG reaction, so a group may be only a fragment of its pathway. Arrows are two-way because the pipeline did not curate directions.

reaction | equation | compartment | EC | gene rule | PMID
MNXR32168_i: L-Phenylalanine:2-oxoglutarate aminotransferase | 2-oxoglutarate + L-phenylalanine ⇌ keto-phenylpyruvate + L-glutamate | intracellular | 2.6.1.1, 2.6.1.24, 2.6.1.42, 2.6.1.5, 2.6.1.57, 2.6.1.58, 2.6.1.60, 2.6.1.7, 2.6.1.9 | BBMN68_181 or BBMN68_522 | -
MNXR7121_i: L-phenylalanine:NAD+ oxidoreductase (deaminating) | H2O + NAD(+) + L-phenylalanine ⇌ H(+) + NADH(2-) + NH4(+) + keto-phenylpyruvate | intracellular | 1.4.1.20, 1.4.1.9 | BBMN68_181 or BBMN68_522 | -
MNXR60328_i: (S)-3-hydroxyacyl-CoA:NAD+ oxidoreductase | H(+) + NADH(2-) + 3-oxoadipyl-CoA(5-) ⇌ 3-hydroxyadipyl-CoA + NAD(+) | intracellular | 1.1.1.157, 1.1.1.35 | BBMN68_102 | -
MNXR353_i: acetaldehyde:NAD+ oxidoreductase (CoA-acetylating) | H(+) + NADH(2-) + acetyl-CoA(4-) ⇌ CoA + acetaldehyde + NAD(+) | intracellular | 1.2.1.10 | BBMN68_1612 | -
MNXR10200_i: L-Phenylalanine:oxygen oxidoreductase (deaminating) | H2O + dioxygen + L-phenylalanine ⇌ NH4(+) + keto-phenylpyruvate + hydrogen peroxide | intracellular | 1.4.3.2 | BBMN68_181 or BBMN68_522 | -
MNXR8072_i: L-phenylalanine:pyruvate aminotransferase | pyruvate + L-phenylalanine ⇌ keto-phenylpyruvate + L-alanine zwitterion | intracellular | 2.6.1.58 | BBMN68_181 or BBMN68_522 | -